ATP-driven transport in an organism or community that the file does not name
Subsystem of SRR9275126.asm1 (Gibbons-Lab/2021_microbiome_course_data), a genome-scale metabolic model of an organism or community that the file does not name. It holds 10 reactions and 7 genes.
The model file names no subsystems; reactions are grouped by the subsystem or pathway that their identifiers have in BiGG, VMH, KEGG or MetaCyc, so a group may be only a fragment of its pathway.

1. L-arginine transport via ABC system (ARGabc), EC 3.6.3.21
   L-Arginine [extracellular space] + ATP [cytosol] + H2O [cytosol] -> ADP [cytosol] + L-Arginine [cytosol] + H+ [cytosol] + Phosphate [cytosol]
   Genes: k141_102_14 or k141_111_62 or k141_40_20 or k141_40_38

2. L-asparagine transport via ABC system (ASNabc)
   L-Asparagine [extracellular space] + ATP [cytosol] + H2O [cytosol] -> ADP [cytosol] + L-Asparagine [cytosol] + H+ [cytosol] + Phosphate [cytosol]
   Genes: k141_102_14 or k141_111_62 or k141_40_38

3. Glycine transport via ABC system (GLYabc)
   ATP [cytosol] + Glycine [extracellular space] + H2O [cytosol] -> ADP [cytosol] + Glycine [cytosol] + H+ [cytosol] + Phosphate [cytosol]
   Genes: k141_102_14 or k141_111_62 or k141_40_38

4. L-lysine transport via ABC system (LYSabc), EC 3.6.3.21
   ATP [cytosol] + H2O [cytosol] + L-Lysine [extracellular space] -> ADP [cytosol] + H+ [cytosol] + L-Lysine [cytosol] + Phosphate [cytosol]
   Genes: k141_102_14 or k141_111_62 or k141_40_38

5. NAabc
   ATP [cytosol] + H2O [cytosol] + Sodium [extracellular space] -> ADP [cytosol] + H+ [cytosol] + Sodium [cytosol] + Phosphate [cytosol]
   Genes: k141_40_88 or k141_73_92

6. PHEabc
   ATP [cytosol] + H2O [cytosol] + L-Phenylalanine [extracellular space] -> ADP [cytosol] + H+ [cytosol] + L-Phenylalanine [cytosol] + Phosphate [cytosol]
   Genes: k141_102_14 or k141_111_62 or k141_40_38

7. L-serine transport via ABC system (SERabc)
   ATP [cytosol] + H2O [cytosol] + L-Serine [extracellular space] -> ADP [cytosol] + H+ [cytosol] + Phosphate [cytosol] + L-Serine [cytosol]
   Genes: k141_102_14 or k141_111_62 or k141_40_38

8. L-threonine transport via ABC system (THRabc)
   ATP [cytosol] + H2O [cytosol] + L-Threonine [extracellular space] -> ADP [cytosol] + H+ [cytosol] + Phosphate [cytosol] + L-Threonine [cytosol]
   Genes: k141_102_14 or k141_111_62 or k141_40_38 or k141_81_56

9. TRPabc
   ATP [cytosol] + H2O [cytosol] + L-Tryptophan [extracellular space] -> ADP [cytosol] + H+ [cytosol] + Phosphate [cytosol] + L-Tryptophan [cytosol]
   Genes: k141_102_14 or k141_111_62 or k141_40_38

10. TYRabc
   ATP [cytosol] + H2O [cytosol] + L-Tyrosine [extracellular space] -> ADP [cytosol] + H+ [cytosol] + Phosphate [cytosol] + L-Tyrosine [cytosol]
   Genes: k141_102_14 or k141_111_62 or k141_40_38